One subsystem of KBase model GCF_000022265.1, a genome-scale metabolic model of Geotalea daltonii FRC-32: 8 reactions and 7 genes.
The model file names no subsystems; reactions are grouped by the subsystem or pathway that their identifiers have in BiGG, VMH, KEGG or MetaCyc, so a group may be only a fragment of its pathway.

1. pyridoxine 5'-phosphate synthase, EC 2.6.99.2
   1-deoxy-D-xylulose5-phosphate + 3-Amino-2-oxopropyl phosphate -> 2 H2O + Phosphate + H+ + Pyridoxine phosphate  (cytosol)
   Genes: GEOB_RS16995
   KEGG R05838

2. Pyridoxine 5-phosphate:oxygen oxidoreductase (deaminating), EC 1.4.3.5
   O2 + Pyridoxine phosphate -> Pyridoxal phosphate + H2O2  (cytosol)
   Genes: GEOB_RS05785
   KEGG R00278

3. D-erythrose 4-phosphate:NAD+ oxidoreductase, EC 1.2.1.72
   H2O + NAD + D-Erythrose4-phosphate -> NADH + 2 H+ + 4-Phosphoerythronate  (cytosol)
   Genes: GEOB_RS14365 and GEOB_RS12535
   KEGG R01825

4. Pyridoxamine-5'-phosphate:oxygen oxidoreductase (deaminating), EC 1.4.3.5
   H2O + O2 + Pyridoxamine phosphate -> NH3 + Pyridoxal phosphate + H2O2  (cytosol)
   Genes: GEOB_RS05785
   KEGG R00277

5. NAD-dependent threonine 4-phosphate dehydrogenase, EC 1.1.1.262
   NAD + 4-(Phosphonooxy)-threonine <-> NADH + H+ + 2-Amino-3-oxo-4-phosphonooxybutyrate  (cytosol)
   Genes: GEOB_RS02195
   KEGG R05681

6. O-Phospho-4-hydroxy-L-threonine phospho-lyase (adding water), EC 4.2.3.1
   H2O + 4-(Phosphonooxy)-threonine -> Phosphate + 4-Hydroxy-L-threonine  (cytosol)
   Genes: GEOB_RS13310
   KEGG R05086

7. O-Phospho-4-hydroxy-L-threonine:2-oxoglutarate aminotransferase, EC 2.6.1.52
   2-Oxoglutarate + 4-(Phosphonooxy)-threonine <-> L-Glutamate + 2-Oxo-3-hydroxy-4-phosphobutanoate  (cytosol)
   Genes: GEOB_RS05070
   KEGG R05085

8. Pyridoxal 5-phosphate synthase
   L-Glutamine + Glyceraldehyde3-phosphate + D-Ribulose5-phosphate -> 3 H2O + Phosphate + Pyridoxal phosphate + L-Glutamate + H+  (cytosol)

Subsystem: Vitamin B6 metabolism